One subsystem of Path2Models BMID000000140354, a genome-scale metabolic model of Streptomyces cattleya (strain ATCC 35852 / DSM 46488 / JCM 4925 / NBRC 14057 / NRRL 8057): 36 reactions and 54 genes.
The model assigns no subsystems; reactions are grouped by the KEGG pathway of their KEGG reaction, so a group may be only a fragment of its pathway. Arrows are two-way because the pipeline did not curate directions.

- H(+) + NADH(2-) + (2E)-Octadecenoyl-[acp] <-> Octadecanoyl-[acyl-carrier protein] + NAD(+) in the intracellular. R07765 (EC 1.3.1.93), encoded by SCAT_1015. KEGG R07765.
- Oleoyl-[acyl-carrier protein] + 2 H2O + an oxidized electron acceptor <-> Octadecanoyl-[acyl-carrier protein] + AH2 + dioxygen in the intracellular. Acyl-[acyl-carrier-protein],hydrogen-donor:oxygen oxidoreductase (EC 1.14.19.2), encoded by SCAT_2136. KEGG R03370.
- H(+) + NADH(2-) + trans-Hexadec-2-enoyl-[acp] <-> NAD(+) + palmitoyl-[acyl-carrier protein] in the intracellular. Hexadecanoyl-[acyl-carrier protein]:malonyl-CoA C-acyltransferase(decarboxylating, oxoacyl- and enoyl-reducing) (EC 1.3.1.9, 2.3.1.86), encoded by SCAT_1015. KEGG R04969.
- CO(2) + 3-Oxostearoyl-[acp] + holo-[acyl-carrier protein] <-> carboxyacetyl-[acyl-carrier protein] + palmitoyl-[acyl-carrier protein] in the intracellular. R07762 (EC 2.3.1.179, 2.3.1.199, 2.3.1.41), encoded by SCAT_1494 or SCAT_5757 or SCAT_p1254 or SCAT_p1302. KEGG R07762.
- H(+) + trans-Hexadec-2-enoyl-[acp] + NADPH <-> NADP(+) + palmitoyl-[acyl-carrier protein] in the intracellular. Hexadecanoyl-[acyl-carrier protein:malonyl-CoA C-acyltransferase(decarboxylating, oxoacyl- and enoyl-reducing and thioester-hydrolysing) (EC 1.3.1.10, 2.3.1.85), encoded by SCAT_1015. KEGG R04970.
- H(+) + 3-Oxostearoyl-[acp] + NADPH <-> 3-Hydroxyoctadecanoyl-[acp] + NADP(+) in the intracellular. R07763 (EC 1.1.1.100), encoded by SCAT_0157 or SCAT_0682 or SCAT_1016 or SCAT_1031 or SCAT_1391 or SCAT_1835 or SCAT_3466 or SCAT_5091 or SCAT_5620 or SCAT_p1089 or SCAT_p1459. KEGG R07763.
- H(+) + 3-oxopalmitoyl-[acyl-carrier protein] + NADPH <-> (3R)-3-Hydroxypalmitoyl-[acyl-carrier protein] + NADP(+) in the intracellular. (3R)-3-Hydroxypalmitoyl-[acyl-carrier-protein]:NADP+ oxidoreductase (EC 1.1.1.100, 2.3.1.85, 2.3.1.86), encoded by SCAT_0157 or SCAT_0682 or SCAT_1016 or SCAT_1031 or SCAT_1391 or SCAT_1835 or SCAT_3466 or SCAT_5091 or SCAT_5620 or SCAT_p1089 or SCAT_p1459. KEGG R04543.
- H(+) + 3-Oxotetradecanoyl-[acp] + NADPH <-> (3R)-3-Hydroxytetradecanoyl-[acyl-carrier protein] + NADP(+) in the intracellular. (3R)-3-Hydroxytetradecanoyl-[acyl-carrier-protein]:NADP+ oxidoreductase (EC 1.1.1.100, 2.3.1.85, 2.3.1.86), encoded by SCAT_0157 or SCAT_0682 or SCAT_1016 or SCAT_1031 or SCAT_1391 or SCAT_1835 or SCAT_3466 or SCAT_5091 or SCAT_5620 or SCAT_p1089 or SCAT_p1459. KEGG R04566.
- H(+) + 3-Oxododecanoyl-[acp] + NADPH <-> (R)-3-Hydroxydodecanoyl-[acp] + NADP(+) in the intracellular. (3R)-3-Hydroxydodecanoyl-[acyl-carrier-protein]:NADP+ oxidoreductase (EC 1.1.1.100, 2.3.1.85, 2.3.1.86), encoded by SCAT_0157 or SCAT_0682 or SCAT_1016 or SCAT_1031 or SCAT_1391 or SCAT_1835 or SCAT_3466 or SCAT_5091 or SCAT_5620 or SCAT_p1089 or SCAT_p1459. KEGG R04964.
- H(+) + 3-Oxodecanoyl-[acp] + NADPH <-> (3R)-3-Hydroxydecanoyl-[acyl-carrier protein] + NADP(+) in the intracellular. (3R)-3-Hydroxydecanoyl-[acyl-carrier-protein]:NADP+ oxidoreductase (EC 1.1.1.100, 2.3.1.85, 2.3.1.86), encoded by SCAT_0157 or SCAT_0682 or SCAT_1016 or SCAT_1031 or SCAT_1391 or SCAT_1835 or SCAT_3466 or SCAT_5091 or SCAT_5620 or SCAT_p1089 or SCAT_p1459. KEGG R04534.
- H(+) + 3-Oxooctanoyl-[acp] + NADPH <-> (3R)-3-Hydroxyoctanoyl-[acyl-carrier protein] + NADP(+) in the intracellular. (3R)-3-Hydroxyoctanoyl-[acyl-carrier-protein]:NADP+ oxidoreductase (EC 1.1.1.100, 2.3.1.85, 2.3.1.86), encoded by SCAT_0157 or SCAT_0682 or SCAT_1016 or SCAT_1031 or SCAT_1391 or SCAT_1835 or SCAT_3466 or SCAT_5091 or SCAT_5620 or SCAT_p1089 or SCAT_p1459. KEGG R04536.
- H(+) + 3-Oxohexanoyl-[acp] + NADPH <-> (R)-3-Hydroxyhexanoyl-[acp] + NADP(+) in the intracellular. (3R)-3-Hydroxyhexanoyl-[acyl-carrier-protein]:NADP+ oxidoreductase (EC 1.1.1.100, 2.3.1.85, 2.3.1.86), encoded by SCAT_0157 or SCAT_0682 or SCAT_1016 or SCAT_1031 or SCAT_1391 or SCAT_1835 or SCAT_3466 or SCAT_5091 or SCAT_5620 or SCAT_p1089 or SCAT_p1459. KEGG R04953.
- H(+) + acetoacetyl-[acyl-carrier protein] + NADPH <-> NADP(+) + (3R)-3-Hydroxybutanoyl-[acyl-carrier protein] in the intracellular. (3R)-3-Hydroxybutanoyl-[acyl-carrier protein]:NADP+ oxidoreductase (EC 1.1.1.100, 2.3.1.85, 2.3.1.86), encoded by SCAT_0157 or SCAT_0682 or SCAT_1016 or SCAT_1031 or SCAT_1391 or SCAT_1835 or SCAT_3466 or SCAT_5091 or SCAT_5620 or SCAT_p1089 or SCAT_p1459. KEGG R04533.
- H(+) + trans-Tetradec-2-enoyl-[acp] + NADPH <-> NADP(+) + myristoyl-[acyl-carrier protein] in the intracellular. Tetradecanoyl-[acyl-carrier protein]:malonyl-CoA C-acyltransferase(decarboxylating, oxoacyl- and enoyl-reducing and thioester-hydrolysing) (EC 1.3.1.10, 2.3.1.85), encoded by SCAT_1015. KEGG R04967.
- CO(2) + 3-oxopalmitoyl-[acyl-carrier protein] + holo-[acyl-carrier protein] <-> carboxyacetyl-[acyl-carrier protein] + myristoyl-[acyl-carrier protein] in the intracellular. Tetradecanoyl-[acyl-carrier protein]:malonyl-[acyl-carrier-protein] C-acyltransferase (decarboxylating) (EC 2.3.1.179, 2.3.1.180, 2.3.1.41, 2.3.1.85, 2.3.1.86), encoded by SCAT_1494 or SCAT_5757 or SCAT_p1254 or SCAT_p1302. KEGG R04968.
- acetyl-[acyl-carrier protein] + carboxyacetyl-[acyl-carrier protein] <-> acetoacetyl-[acyl-carrier protein] + CO(2) + holo-[acyl-carrier protein] in the intracellular. Acyl-[acyl-carrier-protein]:malonyl-[acyl-carrier-protein] C-acyltransferase (decarboxylating) (EC 2.3.1.179, 2.3.1.180, 2.3.1.41, 2.3.1.85, 2.3.1.86), encoded by SCAT_0191 or SCAT_1492 or SCAT_1495 or SCAT_4276 or SCAT_p0602 or SCAT_p1096 or SCAT_p1212 or SCAT_p1476 or SCAT_1494 or SCAT_5757 or SCAT_p1254 or SCAT_p1302. KEGG R04355.
- CoA + acetyl-[acyl-carrier protein] <-> acetyl-CoA(4-) + holo-[acyl-carrier protein] in the intracellular. acetyl-CoA:[acyl-carrier-protein] S-acetyltransferase (EC 2.3.1.179, 2.3.1.180, 2.3.1.38, 2.3.1.41, 2.3.1.85, 2.3.1.86), encoded by SCAT_0191 or SCAT_1492 or SCAT_1495 or SCAT_4276 or SCAT_p0602 or SCAT_p1096 or SCAT_p1212 or SCAT_p1476. KEGG R01624.
- CO(2) + 3-Oxotetradecanoyl-[acp] + holo-[acyl-carrier protein] <-> carboxyacetyl-[acyl-carrier protein] + a dodecanoyl-[acp] in the intracellular. dodecanoyl-[acyl-carrier-protein]:malonyl-[acyl-carrier-protein] C-acyltransferase (decarboxylating) (EC 2.3.1.179, 2.3.1.180, 2.3.1.41, 2.3.1.85, 2.3.1.86), encoded by SCAT_1494 or SCAT_5757 or SCAT_p1254 or SCAT_p1302. KEGG R04726.
- H(+) + NADH(2-) + trans-Dodec-2-enoyl-[acp] <-> a dodecanoyl-[acp] + NAD(+) in the intracellular. Dodecanoyl-[acyl-carrier protein]:malonyl-CoA C-acyltransferase(decarboxylating, oxoacyl- and enoyl-reducing) (EC 1.3.1.9, 2.3.1.86), encoded by SCAT_1015. KEGG R04724.
- H(+) + trans-Dodec-2-enoyl-[acp] + NADPH <-> NADP(+) + a dodecanoyl-[acp] in the intracellular. Dodecanoyl-[acyl-carrier protein]: malonyl-CoA C-acyltransferase(decarboxylating, oxoacyl- and enoyl-reducing and thioester-hydrolysing) (EC 1.3.1.10, 2.3.1.85), encoded by SCAT_1015. KEGG R04725.
- H(+) + trans-Dec-2-enoyl-[acp] + NADPH <-> decanoyl-[acyl-carrier protein] + NADP(+) in the intracellular. Decanoyl-[acyl-carrier protein]:malonyl-CoA C-acyltransferase(decarboxylating, oxoacyl- and enoyl-reducing and thioester-hydrolysing) (EC 1.3.1.10, 2.3.1.85), encoded by SCAT_1015. KEGG R04962.
- CO(2) + 3-Oxododecanoyl-[acp] + holo-[acyl-carrier protein] <-> decanoyl-[acyl-carrier protein] + carboxyacetyl-[acyl-carrier protein] in the intracellular. Decanoyl-[acyl-carrier protein]:malonyl-[acyl-carrier-protein] C-acyltransferase (decarboxylating) (EC 2.3.1.179, 2.3.1.180, 2.3.1.41, 2.3.1.85, 2.3.1.86), encoded by SCAT_1494 or SCAT_5757 or SCAT_p1254 or SCAT_p1302. KEGG R04963.
- H(+) + NADH(2-) + trans-Dec-2-enoyl-[acp] <-> decanoyl-[acyl-carrier protein] + NAD(+) in the intracellular. Decanoyl-[acyl-carrier protein]:malonyl-CoA C-acyltransferase(decarboxylating, oxoacyl- and enoyl-reducing) (EC 1.3.1.9, 2.3.1.86), encoded by SCAT_1015. KEGG R04961.
- H(+) + NADH(2-) + trans-Tetradec-2-enoyl-[acp] <-> myristoyl-[acyl-carrier protein] + NAD(+) in the intracellular. Tetradecanoyl-[acyl-carrier protein]:malonyl-CoA C-acyltransferase(decarboxylating, oxoacyl- and enoyl-reducing) (EC 1.3.1.9, 2.3.1.86), encoded by SCAT_1015. KEGG R04966.
- H(+) + NADH(2-) + trans-Oct-2-enoyl-[acp] <-> NAD(+) + octanoyl-[acyl-carrier protein] in the intracellular. Octanoyl-[acyl-carrier protein]:malonyl-CoA C-acyltransferase(decarboxylating, oxoacyl- and enoyl-reducing) (EC 1.3.1.9, 2.3.1.86), encoded by SCAT_1015. KEGG R04958.
- H(+) + NADH(2-) + trans-Hex-2-enoyl-[acp] <-> Hexanoyl-[acp] + NAD(+) in the intracellular. Hexanoyl-[acyl-carrier protein]:malonyl-CoA C-acyltransferase(decarboxylating, oxoacyl- and enoyl-reducing) (EC 1.3.1.9, 2.3.1.86), encoded by SCAT_1015. KEGG R04955.
- CO(2) + 3-Oxooctanoyl-[acp] + holo-[acyl-carrier protein] <-> carboxyacetyl-[acyl-carrier protein] + Hexanoyl-[acp] in the intracellular. hexanoyl-[acyl-carrier protein]:malonyl-[acyl-carrier-protein] C-acyltransferase (decarboxylating) (EC 2.3.1.179, 2.3.1.180, 2.3.1.41, 2.3.1.85, 2.3.1.86), encoded by SCAT_1494 or SCAT_5757 or SCAT_p1254 or SCAT_p1302. KEGG R04957.
- H(+) + trans-Hex-2-enoyl-[acp] + NADPH <-> Hexanoyl-[acp] + NADP(+) in the intracellular. Hexanoyl-[acyl-carrier protein]:oxoacyl- and enoyl-reducing and thioester-hydrolysing) (EC 1.3.1.10, 2.3.1.85), encoded by SCAT_1015. KEGG R04956.
- H(+) + trans-Oct-2-enoyl-[acp] + NADPH <-> NADP(+) + octanoyl-[acyl-carrier protein] in the intracellular. Octanoyl-[acyl-carrier protein]:malonyl-CoA C-acyltransferase(decarboxylating, oxoacyl- and enoyl-reducing and thioester-hydrolysing) (EC 1.3.1.10, 2.3.1.85), encoded by SCAT_1015. KEGG R04959.
- H(+) + But-2-enoyl-[acyl-carrier protein] + NADPH <-> Butyryl-[acp] + NADP(+) in the intracellular. Butyryl-[acyl-carrier protein]:malonyl-CoA C-acyltransferase(decarboxylating, oxoacyl- and enoyl-reducing and thioester-hydrolysing) (EC 1.3.1.10), encoded by SCAT_1015. KEGG R04430.
- CO(2) + 3-Oxohexanoyl-[acp] + holo-[acyl-carrier protein] <-> carboxyacetyl-[acyl-carrier protein] + Butyryl-[acp] in the intracellular. butyryl-[acyl-carrier protein]:malonyl-[acyl-carrier-protein] C-acyltransferase (decarboxylating) (EC 2.3.1.179, 2.3.1.180, 2.3.1.41, 2.3.1.85, 2.3.1.86), encoded by SCAT_1494 or SCAT_5757 or SCAT_p1254 or SCAT_p1302. KEGG R04952.
- H(+) + NADH(2-) + But-2-enoyl-[acyl-carrier protein] <-> Butyryl-[acp] + NAD(+) in the intracellular. Butyryl-[acyl-carrier protein]:malonyl-CoA C-acyltransferase(decarboxylating, oxoacyl- and enoyl-reducing) (EC 1.3.1.9, 2.3.1.86), encoded by SCAT_1015. KEGG R04429.
- CO(2) + 3-Oxodecanoyl-[acp] + holo-[acyl-carrier protein] <-> carboxyacetyl-[acyl-carrier protein] + octanoyl-[acyl-carrier protein] in the intracellular. Octanoyl-[acyl-carrier protein]:malonyl-[acyl-carrier-protein] C-acyltransferase (decarboxylating) (EC 2.3.1.179, 2.3.1.180, 2.3.1.41, 2.3.1.85, 2.3.1.86), encoded by SCAT_1494 or SCAT_5757 or SCAT_p1254 or SCAT_p1302. KEGG R04960.
- CoA + carboxyacetyl-[acyl-carrier protein] <-> malonyl-CoA(5-) + holo-[acyl-carrier protein] in the intracellular. Malonyl-CoA:[acyl-carrier-protein] S-malonyltransferase (EC 2.3.1.0, 2.3.1.39, 2.3.1.85, 2.3.1.86), encoded by SCAT_1491 or SCAT_5496 or SCAT_p1021. KEGG R01626.
- H(+) + malonyl-CoA(5-) + ADP + phosphate <-> acetyl-CoA(4-) + ATP + bicarbonate in the intracellular. Acetyl-CoA:carbon-dioxide ligase (ADP-forming) (EC 6.4.1.2), encoded by SCAT_5030 or SCAT_5031 or SCAT_5032 or SCAT_1855 or SCAT_3815. KEGG R00742.
- diphosphate(3-) + AMP + palmitoyl-CoA <-> palmitate + CoA + ATP in the intracellular. Palmitate:CoA ligase (AMP-forming) (EC 6.2.1.12, 6.2.1.3), encoded by SCAT_0898 or SCAT_1259 or SCAT_1601 or SCAT_3468 or SCAT_4909 or MetaCyc_GJCM_6480_MONOMER or MetaCyc_GJCM_7123_MONOMER or MetaCyc_GJCM_7162_MONOMER or MetaCyc_GJCM_7401_MONOMER or MetaCyc_GJCM_60_MONOMER or MetaCyc_GJCM_758_MONOMER or MetaCyc_GJCM_899_MONOMER or MetaCyc_GJCM_1254_MONOMER or MetaCyc_GJCM_1603_MONOMER or MetaCyc_GJCM_2103_MONOMER or MetaCyc_GJCM_2364_MONOMER or MetaCyc_GJCM_3496_MONOMER or MetaCyc_GJCM_4657_MONOMER or MetaCyc_GJCM_4947_MONOMER or MetaCyc_GJCM_5540_MONOMER or MetaCyc_GJCM_5541_MONOMER. KEGG R01280.

Subsystem: Fatty acid biosynthesis